A KEGG organism pathway
Organism: Listeria monocytogenes HCC23 (serotype 4a) (Prokaryotes > Bacteria > Bacilli > Listeria)
Genes are placed on KEGG's reference pathway by orthology. The organism may not use every step.

Genes
  LMHCC_1042: protein-export membrane protein SecDF [K12257]
  secE (LMHCC_2395): preprotein translocase, SecE subunit [K03073]
  secG (LMHCC_0149): preprotein translocase, SecG subunit [K03075]
  LMHCC_2922: preprotein translocase, SecY subunit [K03076]
  yajC (LMHCC_1040): preprotein translocase, YajC subunit [K03210]
  LMHCC_1191: membrane protein OxaA 2 [K03217]
  LMHCC_2667: membrane protein OxaA 1 [K03217]
  secA (LMHCC_0089): preprotein translocase, SecA subunit [K03070; EC 7.4.2.8]
  LMHCC_2048: preprotein translocase subunit SecA [K03070; EC 7.4.2.8]
  ftsY (LMHCC_0755): signal recognition particle-docking protein FtsY [K03110]
  ffh (LMHCC_0757): signal recognition particle protein [K03106; EC 3.6.5.4]

Name of this pathway: Bacterial secretion system - Listeria monocytogenes HCC23 (serotype 4a)
KEGG pathway lmh03070
Class: Environmental Information Processing > Membrane transport

Gram-negative bacteria secrete a wide range of proteins whose functions include biogenesis of organelles, such as pilli and flagella, nutrient acquisition, virulence, and efflux of drugs and other toxins. Six distinct secretion systems have been shown to mediate protein export through the inner and outer membranes of Gram-negative bacteria. These pathways are highly conserved throughout the Gram-negative bacterial species. In Gram-positive bacteria, secreted proteins are commonly translocated across the single membrane by the Sec pathway or the two-arginine (Tat) pathway.
